One subsystem of Gut microbiome atlas model msp_0135, a genome-scale metabolic model of [Clostridium] clostridioforme 2 (metagenomic species pangenome msp_0135): 8 reactions.
The model file names no subsystems; reactions are grouped by the subsystem or pathway that their identifiers have in BiGG, VMH, KEGG or MetaCyc, so a group may be only a fragment of its pathway.

- NAD + CoA + Acetaldehyde -> NADH + Acetyl-CoA + H+ in the cytosol. acetaldehyde:NAD+ oxidoreductase (CoA-acetylating) (EC 1.2.1.10), no gene assigned.
- 2-Oxoglutarate + L-Phenylalanine <-> L-Glutamate + Phenylpyruvate in the cytosol. L-Phenylalanine:2-oxoglutarate aminotransferase (EC 2.6.1.1, 2.6.1.1, 2.6.1.9, 2.6.1.5, 2.6.1.57, 2.6.1.58, 2.6.1.9), no gene assigned.
- 2-Oxoglutarate + D-Phenylalanine <-> Phenylpyruvate + D-Glutamate in the cytosol. D-Phenylalanine:2-oxoglutarate aminotransferase (EC 2.6.1.21), no gene assigned.
- Pyruvate + Acetaldehyde <-> 4-Hydroxy-2-oxovalerate in the cytosol. 4-hydroxy-2-oxopentanoate pyruvate-lyase (EC 4.1.3.39), no gene assigned.
- H2O + Hippurate <-> Glycine + Benzoate in the cytosol. N-Benzoylglycine amidohydrolase (EC 3.5.1.32), no gene assigned.
- S-Adenosyl-L-methionine + Caffeoyl-CoA -> S-Adenosyl-homocysteine + H+ + Feruloyl-CoA in the cytosol. S-Adenosyl-L-methionine:caffeoyl-CoA 3-O-methyltransferase (EC 2.1.1.104), no gene assigned.
- ATP + CoA + PACT -> PPi + AMP + Phenylacetyl-CoA in the cytosol. Phenylacetate:CoA ligase (EC 6.2.1.30), no gene assigned.
- NADH + H+ + 3-Oxoadipyl-CoA -> NAD + (3S)-3-Hydroxyadipyl-CoA in the cytosol. (S)-3-hydroxyacyl-CoA:NAD+ oxidoreductase (EC 1.1.1.35), no gene assigned.

Subsystem: Phenylalanine metabolism